Pathway: Metabolic pathways - Halobacterium salinarum NRC-1 (part 2 of 4)
KEGG pathway hal01100
Organism: Halobacterium salinarum NRC-1 (Prokaryotes > Archaea > Methanobacteriota > Halobacterium)
The steps and any description are KEGG's general ones. This genome's genes are matched to them by orthology.

## Reductive citrate cycle (Arnon-Buchanan cycle) (module M00173, partly present)
4. Oxaloacetate <=> (S)-Malate. Reaction R00342 (mdhA), as in step 10 of module M00009.
5. (S)-Malate <=> Fumarate. Reaction R01082 (fumC), as in step 9 of module M00009.
6. Fumarate <=> Succinate. Reaction R02164 (sdhA, sdhB, sdhC, sdhD), as in step 8 of module M00009.
7. Succinate <=> Succinyl-CoA. Reaction R00405 (sucD, sucC), as in step 7 of module M00009.
8. Succinyl-CoA <=> 2-Oxoglutarate. Reaction R01197 (porA, porB), as in the alternative to steps 4-5 of module M00009.
9. 2-Oxoglutarate <=> Isocitrate. Reaction R00267 (icd), as in step 3 of module M00009.
10. Isocitrate <=> cis-Aconitate. Reaction R01900 (can), as in step 2 of module M00009.
11. cis-Aconitate <=> Citrate. Reaction R01325 (can), as in step 2 of module M00009.
12. Citrate <=> (3S)-Citryl-CoA. Reaction R01322. No gene is listed for this step.
13. (3S)-Citryl-CoA <=> Oxaloacetate + Acetyl-CoA. Reaction R00354. No gene is listed for this step.

## Cobalamin biosynthesis, anaerobic, uroporphyrinogen III => sirohydrochlorin => cobyrinate a,c-diamide (module M00924, partly present)
1. Uroporphyrinogen III <=> Precorrin 2. 2 S-Adenosyl-L-methionine + Uroporphyrinogen III <=> 2 S-Adenosyl-L-homocysteine + Precorrin 2 (R03194, EC 2.1.1.107). Catalysed by uroporphyrin-III C-methyltransferase: uroM (VNG_2331G).
2. Precorrin 2 <=> Sirohydrochlorin. Precorrin 2 + NAD+ <=> Sirohydrochlorin + NADH + H+ (R03947, EC 1.3.1.76). Catalysed by precorrin-2 dehydrogenase: VNG_1775C.
3. Sirohydrochlorin <=> Cobalt-sirohydrochlorin. Sirohydrochlorin + Cobalt ion <=> Cobalt-sirohydrochlorin + 2 H+ (R05807, EC 4.99.1.3). Catalysed by sirohydrochlorin cobaltochelatase: VNG_1093C, VNG_1561C.
4. Cobalt-sirohydrochlorin <=> Cobalt-factor III. Cobalt-sirohydrochlorin + S-Adenosyl-L-methionine <=> Cobalt-factor III + S-Adenosyl-L-homocysteine (R05808, EC 2.1.1.151). Catalysed by precorrin-2/cobalt-factor-2 C20-methyltransferase: cbiL (VNG_1551G).
5. Cobalt-factor III <=> Cobalt-precorrin 4. S-Adenosyl-L-methionine + Cobalt-factor III + Reduced acceptor <=> S-Adenosyl-L-homocysteine + Cobalt-precorrin 4 + Acceptor (R11580, EC 2.1.1.272). Catalysed by precorrin-3B C17-methyltransferase / cobalt-factor III methyltransferase: cobH (VNG_1555G), cbiH (VNG_1557G).
6. Cobalt-precorrin 4 <=> Cobalt-precorrin 5A. Cobalt-precorrin 4 + S-Adenosyl-L-methionine <=> Cobalt-precorrin 5A + S-Adenosyl-L-homocysteine (R05810, EC 2.1.1.271). Catalysed by precorrin-4/cobalt-precorrin-4 C11-methyltransferase: cbiF (VNG_1553G).
7. Cobalt-precorrin 5A <=> Cobalt-precorrin 5B. Cobalt-precorrin 5A + H2O <=> Cobalt-precorrin 5B + Acetaldehyde (R07772, EC 3.7.1.12). Catalysed by cobalt-precorrin 5A hydrolase: cbiG (VNG_1554G).
8. Cobalt-precorrin 5B <=> Cobalt-precorrin 6. Reaction R07773. No gene is listed for this step.
9. Cobalt-precorrin 6 <=> Cobalt-dihydro-precorrin 6. Reaction R05812. No gene is listed for this step.
10. Cobalt-dihydro-precorrin 6 <=> Cobalt-precorrin 7. Cobalt-dihydro-precorrin 6 + S-Adenosyl-L-methionine <=> Cobalt-precorrin 7 + S-Adenosyl-L-homocysteine + CO2 (R07774, EC 2.1.1.196). Catalysed by cobalt-precorrin-6B (C15)-methyltransferase: cbiT (VNG_1550G).
11. Cobalt-precorrin 7 <=> Cobalt-precorrin 8. Cobalt-precorrin 7 + S-Adenosyl-L-methionine <=> Cobalt-precorrin 8 + S-Adenosyl-L-homocysteine (R07775, EC 2.1.1.289). Catalysed by cobalt-precorrin-7 (C5)-methyltransferase: cbiJ (VNG_1568G).
12. Cobalt-precorrin 8 <=> Cobyrinate (R05814, EC 5.4.99.60). Catalysed by precorrin-8X/cobalt-precorrin-8 methylmutase: cbiC (VNG_1567G).
13. Cobyrinate <=> Cob(II)yrinate a,c diamide. Cobyrinate + 2 L-Glutamine + 2 ATP + 2 H2O <=> Cob(II)yrinate a,c diamide + 2 L-Glutamate + 2 ADP + 2 Orthophosphate (R05815, EC 6.3.5.11). Catalysed by cobyrinic acid a,c-diamide synthase: cbiA (VNG_1573G).

## Dicarboxylate-hydroxybutyrate cycle (module M00374, partly present)
1. Acetyl-CoA <=> Pyruvate. Reaction R01196 (korA, korB, porA, porB), as in the alternative to steps 1-3 of module M00307.
2. Pyruvate <=> Phosphoenolpyruvate. Reaction R00199 (ppsA), as in step 2 of module M00173.
3. Phosphoenolpyruvate <=> Oxaloacetate. Reaction R00345 (VNG_2259C), as in step 3 of module M00173.
4. Oxaloacetate <=> (S)-Malate. Reaction R00342 (mdhA), as in step 10 of module M00009.
5. (S)-Malate <=> Fumarate. Reaction R01082 (fumC), as in step 9 of module M00009.
6. Fumarate <=> Succinate. Reaction R02164 (sdhA, sdhB, sdhC, sdhD), as in step 8 of module M00009.
7. Succinate <=> Succinyl-CoA. Reaction R00405 (sucD, sucC), as in step 7 of module M00009.
8. Succinyl-CoA <=> Succinate semialdehyde. Reaction R09280. No gene is listed for this step.
9. Succinate semialdehyde <=> 4-Hydroxybutanoic acid. Reaction R09281. No gene is listed for this step.
10. 4-Hydroxybutanoic acid <=> 4-Hydroxybutyryl-CoA. Reaction R09279. No gene is listed for this step.
11. 4-Hydroxybutyryl-CoA <=> Crotonoyl-CoA. Reaction R10782. No gene is listed for this step.
12. Crotonoyl-CoA <=> (S)-3-Hydroxybutanoyl-CoA. (S)-3-Hydroxybutanoyl-CoA <=> Crotonoyl-CoA + H2O (R03026, EC 4.2.1.150, 4.2.1.17). Catalysed by short-chain-enoyl-CoA hydratase: fad2 (VNG_0428G); enoyl-CoA hydratase / 3-hydroxyacyl-CoA dehydrogenase: hbd2 (VNG_1313G).
13. (S)-3-Hydroxybutanoyl-CoA <=> Acetoacetyl-CoA. (S)-3-Hydroxybutanoyl-CoA + NAD+ <=> Acetoacetyl-CoA + NADH + H+ (R01975, EC 1.1.1.35). Catalysed by enoyl-CoA hydratase / 3-hydroxyacyl-CoA dehydrogenase: hbd2.
14. Acetoacetyl-CoA <=> Acetyl-CoA. Reaction R00238 (acaB1, acaB2, aca), as in step 1 of module M00849.

## Glycolysis (Embden-Meyerhof pathway), glucose => pyruvate (module M00001, partly present)
1. alpha-D-Glucose <=> alpha-D-Glucose 6-phosphate. ATP + alpha-D-Glucose <=> ADP + alpha-D-Glucose 6-phosphate (R01786, EC 2.7.1.2). Catalysed by glucokinase: glcK (VNG_2629G).
2. alpha-D-Glucose 6-phosphate <=> D-Fructose 6-phosphate (R13199, EC 5.3.1.9). Catalysed by glucose-6-phosphate isomerase: pgi (VNG_1992G).
3. D-Fructose 6-phosphate <=> D-Fructose 1,6-bisphosphate. Reaction R00756 or R05805. No gene is listed for this step.
4. D-Fructose 1,6-bisphosphate <=> Glycerone phosphate + D-Glyceraldehyde 3-phosphate (R01068, EC 4.1.2.13). Catalysed by fructose-bisphosphate aldolase, class I: VNG_0683C; fructose-bisphosphate aldolase / 2-amino-3,7-dideoxy-D-threo-hept-6-ulosonate synthase: VNG_0309C.
5. Glycerone phosphate <=> D-Glyceraldehyde 3-phosphate. Reaction R01015 (tpiA), as in step 1 of module M00002.
6. D-Glyceraldehyde 3-phosphate <=> 3-Phospho-D-glyceroyl phosphate. Reaction R01061 (gapB), as in step 2 of module M00002. Alternatively: Reaction R01063 (gapB), as in step 2 of module M00002.
7. 3-Phospho-D-glyceroyl phosphate <=> 3-Phospho-D-glycerate. Reaction R01512 (pgk), as in step 3 of module M00002.
8. 3-Phospho-D-glycerate <=> 2-Phospho-D-glycerate. Reaction R01518 (gpm), as in step 4 of module M00002.
9. 2-Phospho-D-glycerate <=> Phosphoenolpyruvate. Reaction R00658 (eno), as in step 5 of module M00002.
10. Phosphoenolpyruvate <=> Pyruvate. Reaction R00200 (pykA), as in step 6 of module M00002.

## Histidine biosynthesis, PRPP => histidine (module M00026, partly present)
1. 5-Phospho-alpha-D-ribose 1-diphosphate <=> 1-(5-Phospho-D-ribosyl)-ATP. 1-(5-Phospho-D-ribosyl)-ATP + Diphosphate <=> ATP + 5-Phospho-alpha-D-ribose 1-diphosphate (R01071, EC 2.4.2.17). Catalysed by ATP phosphoribosyltransferase: hisG (VNG_2247G).
2. 1-(5-Phospho-D-ribosyl)-ATP <=> Phosphoribosyl-AMP. 1-(5-Phospho-D-ribosyl)-ATP + H2O <=> Phosphoribosyl-AMP + Diphosphate (R04035, EC 3.6.1.31). Catalysed by phosphoribosyl-ATP pyrophosphohydrolase: hisI (VNG_2596G).
3. Phosphoribosyl-AMP <=> 5-(5-Phospho-D-ribosylaminoformimino)-1-(5-phosphoribosyl)-imidazole-4-carboxamide. Phosphoribosyl-AMP + H2O <=> 5-(5-Phospho-D-ribosylaminoformimino)-1-(5-phosphoribosyl)-imidazole-4-carboxamide (R04037, EC 3.5.4.19). Catalysed by phosphoribosyl-AMP cyclohydrolase: hisJ (VNG_2284G).
4. 5-(5-Phospho-D-ribosylaminoformimino)-1-(5-phosphoribosyl)-imidazole-4-carboxamide <=> N-(5'-Phospho-D-1'-ribulosylformimino)-5-amino-1-(5''-phospho-D-ribosyl)-4-imidazolecarboxamide (R04640, EC 5.3.1.16). Catalysed by phosphoribosylformimino-5-aminoimidazole carboxamide ribotide isomerase: hisA (VNG_2294G).
5. N-(5'-Phospho-D-1'-ribulosylformimino)-5-amino-1-(5''-phospho-D-ribosyl)-4-imidazolecarboxamide <=> D-erythro-1-(Imidazol-4-yl)glycerol 3-phosphate. N-(5'-Phospho-D-1'-ribulosylformimino)-5-amino-1-(5''-phospho-D-ribosyl)-4-imidazolecarboxamide + L-Glutamine <=> D-erythro-1-(Imidazol-4-yl)glycerol 3-phosphate + 1-(5'-Phosphoribosyl)-5-amino-4-imidazolecarboxamide + L-Glutamate (R04558, EC 4.3.2.10). Catalysed by imidazole glycerol-phosphate synthase subunit HisF: hisF (VNG_0862G); imidazole glycerol-phosphate synthase subunit HisH: hisH2 (VNG_2087G).
6. D-erythro-1-(Imidazol-4-yl)glycerol 3-phosphate <=> 3-(Imidazol-4-yl)-2-oxopropyl phosphate. D-erythro-1-(Imidazol-4-yl)glycerol 3-phosphate <=> 3-(Imidazol-4-yl)-2-oxopropyl phosphate + H2O (R03457, EC 4.2.1.19). Catalysed by imidazoleglycerol-phosphate dehydratase: hisB (VNG_2295G).
7. 3-(Imidazol-4-yl)-2-oxopropyl phosphate <=> L-Histidinol phosphate. L-Histidinol phosphate + 2-Oxoglutarate <=> 3-(Imidazol-4-yl)-2-oxopropyl phosphate + L-Glutamate (R03243, EC 2.6.1.9). Catalysed by histidinol-phosphate aminotransferase: hisC1 (VNG_1033G).
8. L-Histidinol phosphate <=> L-Histidinol. Reaction R03013. No gene is listed for this step.
9. L-Histidinol <=> L-Histidinal. L-Histidinol + NAD+ <=> L-Histidinal + NADH + H+ (R03012, EC 1.1.1.23). Catalysed by histidinol dehydrogenase: hisD (VNG_1444G).
10. L-Histidinal <=> L-Histidine. L-Histidinal + H2O + NAD+ <=> L-Histidine + NADH + H+ (R01163, EC 1.1.1.23). Catalysed by histidinol dehydrogenase: hisD.

## Methylaspartate cycle (module M00740, partly present)
1. Oxaloacetate + Acetyl-CoA <=> Citrate. Reaction R00351 (citZ), as in step 1 of module M00009.
2. Citrate <=> cis-Aconitate. Reaction R01325 (can), as in step 2 of module M00009.
3. cis-Aconitate <=> Isocitrate. Reaction R01900 (can), as in step 2 of module M00009.
4. Isocitrate <=> Oxalosuccinate. Reaction R01899 (icd), as in step 3 of module M00009.
5. Oxalosuccinate <=> 2-Oxoglutarate. Reaction R00268 (icd), as in step 3 of module M00009.
6. 2-Oxoglutarate <=> L-Glutamate. L-Glutamate + NADP+ + H2O <=> 2-Oxoglutarate + Ammonia + NADPH + H+ (R00248, EC 1.4.1.3). Catalysed by glutamate dehydrogenase (NAD(P)+): gdhB (VNG_0161G), gdhA1 (VNG_0628G), gdhA2 (VNG_1204G).
7. L-Glutamate <=> L-threo-3-Methylaspartate. L-threo-3-Methylaspartate <=> L-Glutamate (R00262, EC 5.4.99.1). Catalysed by methylaspartate mutase sigma subunit: mamA (VNG_2286G); methylaspartate mutase epsilon subunit: mamB (VNG_2288G).
8. L-threo-3-Methylaspartate <=> Mesaconate. L-threo-3-Methylaspartate <=> Mesaconate + Ammonia (R03696, EC 4.3.1.2). Catalysed by methylaspartate ammonia-lyase: mal (VNG_2289G).
9. Mesaconate <=> 2-Methylfumaryl-CoA. Reaction R10904. No gene is listed for this step.
10. 2-Methylfumaryl-CoA <=> L-erythro-3-Methylmalyl-CoA. Reaction R05076. No gene is listed for this step.
11. L-erythro-3-Methylmalyl-CoA <=> Glyoxylate. Reaction R00934. No gene is listed for this step.
12. Glyoxylate + Acetyl-CoA <=> L-Malyl-CoA. Reaction R00473. No gene is listed for this step.
13. L-Malyl-CoA <=> (S)-Malate. Reaction R10612. No gene is listed for this step.
14. (S)-Malate <=> Oxaloacetate. Reaction R00342 (mdhA), as in step 10 of module M00009.

## Methionine biosynthesis, aspartate => homoserine => methionine (module M00017, partly present)
1. L-Aspartate <=> 4-Phospho-L-aspartate. Reaction R00480 (lysC), as in step 1 of module M00018.
2. 4-Phospho-L-aspartate <=> L-Aspartate 4-semialdehyde. Reaction R02291 (asd), as in step 2 of module M00018.
3. L-Aspartate 4-semialdehyde <=> L-Homoserine. Reaction R01773 (hom), as in step 3 of module M00018. Alternatively: Reaction R01775 (hom), as in step 3 of module M00018.
4. L-Homoserine <=> O-Succinyl-L-homoserine. Succinyl-CoA + L-Homoserine <=> CoA + O-Succinyl-L-homoserine (R01777, EC 2.3.1.46). Catalysed by homoserine O-acetyltransferase/O-succinyltransferase: metA (VNG_2420G).
5. O-Succinyl-L-homoserine <=> L-Cystathionine. O-Succinyl-L-homoserine + L-Cysteine <=> L-Cystathionine + Succinate (R03260, EC 2.5.1.48). Catalysed by cystathionine gamma-synthase: metB (VNG_1172G).
6. From the product of step 3: L-Homoserine <=> O-Phospho-L-homoserine. Reaction R01771 (thrB), as in step 4 of module M00018.
7. O-Phospho-L-homoserine <=> L-Cystathionine. Reaction R13363. No gene is listed for this step.
8. L-Cystathionine <=> L-Homocysteine. Reaction R01286. No gene is listed for this step.
9. L-Homocysteine <=> L-Methionine. 5-Methyltetrahydropteroyltri-L-glutamate + L-Homocysteine <=> Tetrahydropteroyltri-L-glutamate + L-Methionine (R04405, EC 2.1.1.14). Catalysed by 5-methyltetrahydropteroyltriglutamate--homocysteine methyltransferase: VNG_1162H.

## Siroheme biosynthesis, glutamyl-tRNA => siroheme (module M00846, partly present)
1. L-Glutamyl-tRNA(Glu) <=> (S)-4-Amino-5-oxopentanoate. L-Glutamyl-tRNA(Glu) + NADPH + H+ <=> (S)-4-Amino-5-oxopentanoate + tRNA(Glu) + NADP+ (R04109, EC 1.2.1.70). Catalysed by glutamyl-tRNA reductase: hemA (VNG_1774G).
2. (S)-4-Amino-5-oxopentanoate <=> 5-Aminolevulinate. 5-Aminolevulinate <=> (S)-4-Amino-5-oxopentanoate (R02272, EC 5.4.3.8). Catalysed by glutamate-1-semialdehyde 2,1-aminomutase: hemL (VNG_2326G).
3. 5-Aminolevulinate <=> Porphobilinogen. 2 5-Aminolevulinate <=> Porphobilinogen + 2 H2O (R00036, EC 4.2.1.24). Catalysed by porphobilinogen synthase: hem2 (VNG_2322G).
4. Porphobilinogen <=> Hydroxymethylbilane. 4 Porphobilinogen + H2O <=> Hydroxymethylbilane + 4 Ammonia (R00084, EC 2.5.1.61). Catalysed by hydroxymethylbilane synthase: hem3 (VNG_2330G).
5. Hydroxymethylbilane <=> Uroporphyrinogen III. Hydroxymethylbilane <=> Uroporphyrinogen III + H2O (R03165, EC 4.2.1.75). Catalysed by uroporphyrinogen-III synthase: cysG (VNG_2332G).
6. Uroporphyrinogen III <=> Precorrin 2. Reaction R03194 (uroM), as in step 1 of module M00924.
7. Precorrin 2 <=> Sirohydrochlorin. Reaction R03947 (VNG_1775C), as in step 2 of module M00924.
8. Sirohydrochlorin <=> Siroheme. Reaction R02864. No gene is listed for this step.

## Cobalamin biosynthesis, aerobic, uroporphyrinogen III => precorrin 2 => cobyrinate a,c-diamide (module M00925, partly present)
1. Uroporphyrinogen III <=> Precorrin 2. Reaction R03194 (uroM), as in step 1 of module M00924.
2. Precorrin 2 <=> Precorrin 3A. S-Adenosyl-L-methionine + Precorrin 2 <=> S-Adenosyl-L-homocysteine + Precorrin 3A + H+ (R03948, EC 2.1.1.130). Catalysed by precorrin-2/cobalt-factor-2 C20-methyltransferase: cbiL.
3. Precorrin 3A <=> Precorrin 3B. Reaction R05217. No gene is listed for this step.
4. Precorrin 3B <=> Precorrin 4. S-Adenosyl-L-methionine + Precorrin 3B <=> S-Adenosyl-L-homocysteine + Precorrin 4 (R05180, EC 2.1.1.131). Catalysed by precorrin-3B C17-methyltransferase / cobalt-factor III methyltransferase: cobH, cbiH.
5. Precorrin 4 <=> Precorrin 5. S-Adenosyl-L-methionine + Precorrin 4 <=> S-Adenosyl-L-homocysteine + Precorrin 5 (R05181, EC 2.1.1.133). Catalysed by precorrin-4/cobalt-precorrin-4 C11-methyltransferase: cbiF.
6. Precorrin 5 <=> Precorrin 6X. Reaction R05219. No gene is listed for this step.
7. Precorrin 6X <=> Precorrin 6Y. Reaction R05150. No gene is listed for this step.
8. Precorrin 6Y <=> Precorrin 8X. Reaction R05149. No gene is listed for this step.
9. Precorrin 8X <=> Hydrogenobyrinate (R05177, EC 5.4.99.61). Catalysed by precorrin-8X/cobalt-precorrin-8 methylmutase: cbiC.
10. Hydrogenobyrinate <=> Hydrogenobyrinate a,c diamide. Hydrogenobyrinate + 2 L-Glutamine + 2 ATP + 2 H2O <=> Hydrogenobyrinate a,c diamide + 2 Orthophosphate + 2 L-Glutamate + 2 ADP (R05224, EC 6.3.5.9). Catalysed by cobyrinic acid a,c-diamide synthase: cbiA.
11. Hydrogenobyrinate a,c diamide <=> Cob(II)yrinate a,c diamide. Hydrogenobyrinate a,c diamide + Cobalt ion + ATP + H2O <=> Cob(II)yrinate a,c diamide + Orthophosphate + ADP + H+ (R05227, EC 6.6.1.2). Catalysed by cobaltochelatase CobN: cobN (VNG_1566G).

## Cobalamin biosynthesis, cobyrinate a,c-diamide => cobalamin (module M00122, partly present)
1. Cob(II)yrinate a,c diamide <=> Adenosyl cobyrinate a,c diamide. 2 ATP + 2 Cob(II)yrinate a,c diamide + [Reduced NADPH---hemoprotein reductase] <=> 2 Triphosphate + 2 Adenosyl cobyrinate a,c diamide + [Oxidized NADPH---hemoprotein reductase] (R12184, EC 2.5.1.17). Catalysed by cob(I)alamin adenosyltransferase: VNG_1547C; cob(I)alamin adenosyltransferase: cobI (VNG_1574G).
2. Adenosyl cobyrinate a,c diamide <=> Adenosyl cobyrinate hexaamide. Adenosyl cobyrinate a,c diamide + 4 L-Glutamine + 4 ATP + 4 H2O <=> Adenosyl cobyrinate hexaamide + 4 L-Glutamate + 4 Orthophosphate + 4 ADP (R05225, EC 6.3.5.10). Catalysed by adenosylcobyric acid synthase: cbiP (VNG_1576G).
3. Adenosyl cobyrinate hexaamide <=> Adenosyl cobinamide. ATP + Adenosyl cobyrinate hexaamide + (R)-1-Aminopropan-2-ol <=> ADP + Orthophosphate + Adenosyl cobinamide (R07302, EC 6.3.1.10). Catalysed by adenosylcobinamide-phosphate synthase: VNG_1578H.
4. Adenosyl cobinamide <=> Adenosyl cobinamide phosphate. Reaction R05221 or R06558. No gene is listed for this step.
- Alternative to steps 3-4: Adenosyl cobyrinate hexaamide <=> Adenosyl cobinamide phosphate. Adenosyl cobyrinate hexaamide + D-1-Aminopropan-2-ol O-phosphate + ATP <=> Adenosyl cobinamide phosphate + ADP + Orthophosphate (R06529, EC 6.3.1.10). Catalysed by adenosylcobinamide-phosphate synthase: VNG_1578H.
5. Adenosyl cobinamide phosphate <=> Adenosine-GDP-cobinamide. Adenosyl cobinamide phosphate + GTP <=> Adenosine-GDP-cobinamide + Diphosphate (R05222, EC 2.7.7.62). Catalysed by adenosylcobinamide-phosphate guanylyltransferase: VNG_1581C.
6. New starting compound: Dimethylbenzimidazole <=> N1-(5-Phospho-alpha-D-ribosyl)-5,6-dimethylbenzimidazole. Reaction R04148. No gene is listed for this step.
7. N1-(5-Phospho-alpha-D-ribosyl)-5,6-dimethylbenzimidazole <=> alpha-Ribazole. Reaction R04594. No gene is listed for this step.
8. Adenosine-GDP-cobinamide + alpha-Ribazole <=> Cobamide coenzyme. Cobamide coenzyme + GMP <=> Adenosine-GDP-cobinamide + alpha-Ribazole (R05223, EC 2.7.8.26). Catalysed by adenosylcobinamide-GDP ribazoletransferase: VNG_1580H.

## Coenzyme A biosynthesis, archaea, 2-oxoisovalerate => 4-phosphopantoate => CoA (module M00914, partly present)
1. 3-Methyl-2-oxobutanoic acid <=> 2-Dehydropantoate. 5,10-Methylenetetrahydrofolate + 3-Methyl-2-oxobutanoic acid + H2O <=> Tetrahydrofolate + 2-Dehydropantoate (R01226, EC 2.1.2.11). Catalysed by 3-methyl-2-oxobutanoate hydroxymethyltransferase: panB (VNG_1478G).
2. 2-Dehydropantoate <=> (R)-Pantoate. (R)-Pantoate + NADP+ <=> 2-Dehydropantoate + NADPH + H+ (R02472, EC 1.1.1.169). Catalysed by 2-dehydropantoate 2-reductase: VNG_0730C.
3. (R)-Pantoate <=> (R)-4-Phosphopantoate. ATP + (R)-Pantoate <=> ADP + (R)-4-Phosphopantoate (R09378, EC 2.7.1.169). Catalysed by pantoate kinase: VNG_0251C.
4. (R)-4-Phosphopantoate <=> D-4'-Phosphopantothenate. ATP + (R)-4-Phosphopantoate + beta-Alanine <=> AMP + Diphosphate + D-4'-Phosphopantothenate (R09379, EC 6.3.2.36). Catalysed by 4-phosphopantoate---beta-alanine ligase: VNG_0250C.
5. D-4'-Phosphopantothenate <=> (R)-4'-Phosphopantothenoyl-L-cysteine. CTP + D-4'-Phosphopantothenate + L-Cysteine <=> CMP + Diphosphate + (R)-4'-Phosphopantothenoyl-L-cysteine (R04231, EC 6.3.2.5). Catalysed by phosphopantothenoylcysteine decarboxylase / phosphopantothenate---cysteine ligase: dfp (VNG_0572G).
6. (R)-4'-Phosphopantothenoyl-L-cysteine <=> Pantetheine 4'-phosphate. (R)-4'-Phosphopantothenoyl-L-cysteine <=> Pantetheine 4'-phosphate + CO2 (R03269, EC 4.1.1.36). Catalysed by phosphopantothenoylcysteine decarboxylase / phosphopantothenate---cysteine ligase: dfp.
7. Pantetheine 4'-phosphate <=> Dephospho-CoA. Reaction R03035. No gene is listed for this step.
8. Dephospho-CoA <=> CoA. Reaction R12608. No gene is listed for this step.

## Shikimate pathway, phosphoenolpyruvate + erythrose-4P => chorismate (module M00022, partly present)
1. Phosphoenolpyruvate + D-Erythrose 4-phosphate <=> 2-Dehydro-3-deoxy-D-arabino-heptonate 7-phosphate. Reaction R01826. No gene is listed for this step.
2. 2-Dehydro-3-deoxy-D-arabino-heptonate 7-phosphate <=> 3-Dehydroquinate. Reaction R03083. No gene is listed for this step.
3. 3-Dehydroquinate <=> 3-Dehydroshikimate. 3-Dehydroquinate <=> 3-Dehydroshikimate + H2O (R03084, EC 4.2.1.10). Catalysed by 3-dehydroquinate dehydratase I: aroD (VNG_0314G).
4. 3-Dehydroshikimate <=> Shikimate. Shikimate + NADP+ <=> 3-Dehydroshikimate + NADPH + H+ (R02413, EC 1.1.1.25). Catalysed by shikimate dehydrogenase: aroE (VNG_0382G).
5. Shikimate <=> Shikimate 3-phosphate. ATP + Shikimate <=> ADP + Shikimate 3-phosphate (R02412, EC 2.7.1.71). Catalysed by shikimate kinase: VNG_1245C.
6. Shikimate 3-phosphate <=> 5-O-(1-Carboxyvinyl)-3-phosphoshikimate. Phosphoenolpyruvate + Shikimate 3-phosphate <=> Orthophosphate + 5-O-(1-Carboxyvinyl)-3-phosphoshikimate (R03460, EC 2.5.1.19). Catalysed by 3-phosphoshikimate 1-carboxyvinyltransferase: psc (VNG_1232G).
7. 5-O-(1-Carboxyvinyl)-3-phosphoshikimate <=> Chorismate. 5-O-(1-Carboxyvinyl)-3-phosphoshikimate <=> Chorismate + Orthophosphate (R01714, EC 4.2.3.5). Catalysed by chorismate synthase: aroC (VNG_1230G).

## NAD biosynthesis, aspartate => quinolinate => NAD (module M00115, partly present)
1. L-Aspartate <=> Iminoaspartate. L-Aspartate + Oxygen <=> Iminoaspartate + Hydrogen peroxide (R00481, EC 1.4.3.16). Catalysed by L-aspartate oxidase: nadB (VNG_1883G).
2. Iminoaspartate <=> Quinolinate. Quinolinate + 2 H2O + Orthophosphate <=> Iminoaspartate + Glycerone phosphate (R04292, EC 2.5.1.72). Catalysed by quinolinate synthase: nadA (VNG_1882G).
3. Quinolinate <=> Nicotinate D-ribonucleotide. Nicotinate D-ribonucleotide + Diphosphate + CO2 <=> Quinolinate + 5-Phospho-alpha-D-ribose 1-diphosphate (R03348, EC 2.4.2.19). Catalysed by nicotinate-nucleotide pyrophosphorylase (carboxylating): nadC (VNG_1884G).
4. Nicotinate D-ribonucleotide <=> Deamino-NAD+. ATP + Nicotinate D-ribonucleotide <=> Diphosphate + Deamino-NAD+ (R03005, EC 2.7.7.1). Catalysed by nicotinamide-nucleotide adenylyltransferase: VNG_0301C.
5. Deamino-NAD+ <=> NAD+. ATP + Deamino-NAD+ + Ammonia <=> AMP + Diphosphate + NAD+ (R00189, EC 6.3.1.5). Catalysed by NAD+ synthase: nadE (VNG_2031G).

## Menaquinone biosynthesis, chorismate (+ polyprenyl-PP) => menaquinol (module M00116, partly present)
1. Chorismate <=> Isochorismate (R01717, EC 5.4.4.2). Catalysed by menaquinone-specific isochorismate synthase: menF (VNG_1083G).
2. Isochorismate <=> 2-Succinyl-5-enolpyruvyl-6-hydroxy-3-cyclohexene-1-carboxylate. Isochorismate + 2-Oxoglutarate <=> 2-Succinyl-5-enolpyruvyl-6-hydroxy-3-cyclohexene-1-carboxylate + CO2 (R08165, EC 2.2.1.9). Catalysed by 2-succinyl-5-enolpyruvyl-6-hydroxy-3-cyclohexene-1-carboxylate synthase: menD (VNG_1081G).
3. 2-Succinyl-5-enolpyruvyl-6-hydroxy-3-cyclohexene-1-carboxylate <=> (1R,6R)-6-Hydroxy-2-succinylcyclohexa-2,4-diene-1-carboxylate. Reaction R08166. No gene is listed for this step.
4. (1R,6R)-6-Hydroxy-2-succinylcyclohexa-2,4-diene-1-carboxylate <=> 2-Succinylbenzoate. Reaction R04031. No gene is listed for this step.
5. 2-Succinylbenzoate <=> 2-Succinylbenzoyl-CoA. ATP + 2-Succinylbenzoate + CoA <=> AMP + Diphosphate + 2-Succinylbenzoyl-CoA (R04030, EC 6.2.1.26). Catalysed by o-succinylbenzoate---CoA ligase: lfl1 (VNG_1073G).
6. 2-Succinylbenzoyl-CoA <=> 1,4-Dihydroxy-2-naphthoyl-CoA. 2-Succinylbenzoyl-CoA <=> 1,4-Dihydroxy-2-naphthoyl-CoA + H2O (R07263, EC 4.1.3.36). Catalysed by naphthoate synthase: menB (VNG_1079G).
7. 1,4-Dihydroxy-2-naphthoyl-CoA <=> 1,4-Dihydroxy-2-naphthoate. Reaction R07262. No gene is listed for this step.
8. 1,4-Dihydroxy-2-naphthoate + all-trans-Polyprenyl diphosphate <=> Demethylmenaquinol. all-trans-Polyprenyl diphosphate + 1,4-Dihydroxy-2-naphthoate <=> Demethylmenaquinol + Diphosphate + CO2 (R10757, EC 2.5.1.74). Catalysed by 1,4-dihydroxy-2-naphthoate polyprenyltransferase: menA (VNG_1075G).
9. Demethylmenaquinol <=> Menaquinol. Reaction R09736. No gene is listed for this step.

## Semi-phosphorylative Entner-Doudoroff pathway, gluconate/galactonate => glycerate-3P (module M00633, partly present)
1. D-Gluconic acid <=> 2-Dehydro-3-deoxy-D-gluconate. D-Gluconic acid <=> 2-Dehydro-3-deoxy-D-gluconate + H2O (R01538, EC 4.2.1.140). Catalysed by gluconate/galactonate dehydratase: rspA (VNG_0442G).
2. 2-Dehydro-3-deoxy-D-gluconate <=> 2-Dehydro-3-deoxy-6-phospho-D-gluconate. ATP + 2-Dehydro-3-deoxy-D-gluconate <=> ADP + 2-Dehydro-3-deoxy-6-phospho-D-gluconate (R01541, EC 2.7.1.178, 2.7.1.45). Catalysed by 2-dehydro-3-deoxygluconokinase: kdgK (VNG_0158G).
3. 2-Dehydro-3-deoxy-6-phospho-D-gluconate <=> D-Glyceraldehyde 3-phosphate + Pyruvate. Reaction R05605. No gene is listed for this step.
4. New starting compound: D-Galactonate <=> 2-Dehydro-3-deoxy-D-galactonate. D-Galactonate <=> 2-Dehydro-3-deoxy-D-galactonate + H2O (R03033, EC 4.2.1.140). Catalysed by gluconate/galactonate dehydratase: rspA.
5. 2-Dehydro-3-deoxy-D-galactonate <=> 2-Dehydro-3-deoxy-6-phospho-D-galactonate. Reaction R03387. No gene is listed for this step.
6. 2-Dehydro-3-deoxy-6-phospho-D-galactonate <=> D-Glyceraldehyde 3-phosphate. Reaction R01064. No gene is listed for this step.
7. D-Glyceraldehyde 3-phosphate <=> 3-Phospho-D-glycerate. D-Glyceraldehyde 3-phosphate + NADP+ + H2O <=> 3-Phospho-D-glycerate + NADPH + H+ (R01058, EC 1.2.1.90). Catalysed by glyceraldehyde-3-phosphate dehydrogenase [NAD(P)+]: gap (VNG_0937G). Alternatively: D-Glyceraldehyde 3-phosphate + NAD+ + H2O <=> 3-Phospho-D-glycerate + NADH + H+ (R10860, EC 1.2.1.90). Catalysed by glyceraldehyde-3-phosphate dehydrogenase [NAD(P)+]: gap.

## Riboflavin biosynthesis, fungi, GTP => riboflavin/FMN/FAD (module M00911, partly present)
1. GTP <=> 2,5-Diamino-6-(5-phospho-D-ribosylamino)pyrimidin-4(3H)-one. Reaction R00425. No gene is listed for this step.
2. 2,5-Diamino-6-(5-phospho-D-ribosylamino)pyrimidin-4(3H)-one => 2,5-Diamino-6-(5-phospho-D-ribitylamino)pyrimidin-4(3H)-one. 2,5-Diamino-6-(5-phospho-D-ribosylamino)pyrimidin-4(3H)-one + NADH + H+ <=> 2,5-Diamino-6-(5-phospho-D-ribitylamino)pyrimidin-4(3H)-one + NAD+ (R09375, EC 1.1.1.302). Catalysed by 2,5-diamino-6-(ribosylamino)-4(3H)-pyrimidinone 5'-phosphate reductase: ribG (VNG_1256G). Alternatively: 2,5-Diamino-6-(5-phospho-D-ribosylamino)pyrimidin-4(3H)-one + NADPH + H+ <=> 2,5-Diamino-6-(5-phospho-D-ribitylamino)pyrimidin-4(3H)-one + NADP+ (R09376, EC 1.1.1.302). Catalysed by 2,5-diamino-6-(ribosylamino)-4(3H)-pyrimidinone 5'-phosphate reductase: ribG.
3. 2,5-Diamino-6-(5-phospho-D-ribitylamino)pyrimidin-4(3H)-one <=> 5-Amino-6-(5'-phospho-D-ribitylamino)uracil. Reaction R09377. No gene is listed for this step.
4. 5-Amino-6-(5'-phospho-D-ribitylamino)uracil <=> 5-Amino-6-(1-D-ribitylamino)uracil. Reaction R07280. No gene is listed for this step.
5. New starting compound: D-Ribulose 5-phosphate <=> L-3,4-Dihydroxybutan-2-one 4-phosphate. D-Ribulose 5-phosphate <=> L-3,4-Dihydroxybutan-2-one 4-phosphate + Formate (R07281, EC 4.1.99.12). Catalysed by 3,4-dihydroxy 2-butanone 4-phosphate synthase: ribA (VNG_2125G).
6. 5-Amino-6-(1-D-ribitylamino)uracil + L-3,4-Dihydroxybutan-2-one 4-phosphate <=> 6,7-Dimethyl-8-(D-ribityl)lumazine. 5-Amino-6-(1-D-ribitylamino)uracil + L-3,4-Dihydroxybutan-2-one 4-phosphate <=> 6,7-Dimethyl-8-(D-ribityl)lumazine + 2 H2O + Orthophosphate (R04457, EC 2.5.1.78). Catalysed by 6,7-dimethyl-8-ribityllumazine synthase: ribE (VNG_0630G).
7. 6,7-Dimethyl-8-(D-ribityl)lumazine <=> Riboflavin. 2 6,7-Dimethyl-8-(D-ribityl)lumazine <=> Riboflavin + 5-Amino-6-(1-D-ribitylamino)uracil (R00066, EC 2.5.1.9). Catalysed by riboflavin synthase: ribC (VNG_2624G).
8. Riboflavin <=> FMN. Reaction R00549. No gene is listed for this step.
9. FMN <=> FAD. ATP + FMN <=> Diphosphate + FAD (R00161, EC 2.7.7.2). Catalysed by FAD synthetase: taqD (VNG_0777G).

## Methylcitrate cycle (module M00982, partly present)
1. Oxaloacetate + Propanoyl-CoA <=> 2-Methylcitrate. 2-Methylcitrate + CoA <=> Propanoyl-CoA + Oxaloacetate + H2O (R00931, EC 2.3.3.5). Catalysed by 2-methylcitrate synthase: citZ.
2. 2-Methylcitrate <=> 2-Methyl-trans-aconitate. Reaction R11263. No gene is listed for this step.
3. 2-Methyl-trans-aconitate <=> (Z)-But-2-ene-1,2,3-tricarboxylate. Reaction R11264. No gene is listed for this step.
4. (Z)-But-2-ene-1,2,3-tricarboxylate <=> (2S,3R)-3-Hydroxybutane-1,2,3-tricarboxylate. (2S,3R)-3-Hydroxybutane-1,2,3-tricarboxylate <=> (Z)-But-2-ene-1,2,3-tricarboxylate + H2O (R04425, EC 4.2.1.99). Catalysed by aconitate hydratase A / 2-methylisocitrate dehydratase: can.
5. (2S,3R)-3-Hydroxybutane-1,2,3-tricarboxylate <=> Succinate. Reaction R00409. No gene is listed for this step.
6. Succinate <=> Fumarate. Reaction R02164 (sdhA, sdhB, sdhC, sdhD), as in step 8 of module M00009.
7. Fumarate <=> (S)-Malate. Reaction R01082 (fumC), as in step 9 of module M00009.
8. (S)-Malate <=> Oxaloacetate. Reaction R00342 (mdhA), as in step 10 of module M00009.

## Guanine ribonucleotide biosynthesis, IMP => GDP,GTP (module M00050, partly present)
1. IMP <=> Xanthosine 5'-phosphate. IMP + NAD+ + H2O <=> Xanthosine 5'-phosphate + NADH + H+ (R01130, EC 1.1.1.205). Catalysed by IMP dehydrogenase: guaB (VNG_1001G).
2. Xanthosine 5'-phosphate <=> GMP. ATP + Xanthosine 5'-phosphate + Ammonia <=> AMP + Diphosphate + GMP (R01230, EC 6.3.5.2). Catalysed by GMP synthase (glutamine-hydrolysing): guaAa (VNG_0228G), guaAb (VNG_1829G), VNG_2501C. Alternatively: ATP + Xanthosine 5'-phosphate + L-Glutamine + H2O <=> AMP + Diphosphate + GMP + L-Glutamate (R01231, EC 6.3.5.2). Catalysed by GMP synthase (glutamine-hydrolysing): guaAa, guaAb, VNG_2501C.
3. GMP <=> GDP. Reaction R00332. No gene is listed for this step.
4. GDP <=> GTP. ATP + GDP <=> ADP + GTP (R00330, EC 2.7.4.6). Catalysed by nucleoside-diphosphate kinase: ndk.

## Pantothenate biosynthesis, valine/L-aspartate => pantothenate (module M00119, partly present)
1. L-Valine <=> 3-Methyl-2-oxobutanoic acid. L-Valine + 2-Oxoglutarate <=> 3-Methyl-2-oxobutanoic acid + L-Glutamate (R01214, EC 2.6.1.42). Catalysed by branched-chain amino acid aminotransferase: ilvE1 (VNG_0387G), ilvE2 (VNG_2122G).
2. 3-Methyl-2-oxobutanoic acid <=> 2-Dehydropantoate. Reaction R01226 (panB), as in step 1 of module M00914.
3. 2-Dehydropantoate <=> (R)-Pantoate. Reaction R02472 (VNG_0730C), as in step 2 of module M00914.
4. New starting compound: L-Aspartate <=> beta-Alanine. L-Aspartate <=> beta-Alanine + CO2 (R00489, EC 4.1.1.11). Catalysed by tyrosine decarboxylase / aspartate 1-decarboxylase: gadD (VNG_0327G).
5. (R)-Pantoate + beta-Alanine <=> Pantothenate. Reaction R02473. No gene is listed for this step.

## Phenylalanine biosynthesis, chorismate => phenylpyruvate => phenylalanine (module M00024, partly present)
1. Chorismate <=> Prephenate (R01715, EC 5.4.99.5). Catalysed by chorismate mutase: VNG_1244C.
2. Prephenate <=> Phenylpyruvate. Prephenate <=> Phenylpyruvate + H2O + CO2 (R01373, EC 4.2.1.51). Catalysed by prephenate dehydratase: pheA (VNG_2222G).
3. Phenylpyruvate <=> L-Phenylalanine. L-Phenylalanine + 2-Oxoglutarate <=> Phenylpyruvate + L-Glutamate (R00694, EC 2.6.1.1, 2.6.1.9). Catalysed by aspartate aminotransferase: aspB1 (VNG_0502G), aspB2 (VNG_0629G); histidinol-phosphate aminotransferase: hisC1.

## Tyrosine biosynthesis, chorismate => HPP => tyrosine (module M00025, partly present)
1. Chorismate <=> Prephenate. Reaction R01715 (VNG_1244C), as in step 1 of module M00024.
2. Prephenate <=> 3-(4-Hydroxyphenyl)pyruvate. Prephenate + NAD+ <=> 3-(4-Hydroxyphenyl)pyruvate + CO2 + NADH + H+ (R01728, EC 1.3.1.12). Catalysed by prephenate dehydrogenase: VNG_1235C.
3. 3-(4-Hydroxyphenyl)pyruvate <=> L-Tyrosine. L-Tyrosine + 2-Oxoglutarate <=> 3-(4-Hydroxyphenyl)pyruvate + L-Glutamate (R00734, EC 2.6.1.1, 2.6.1.9). Catalysed by aspartate aminotransferase: aspB1, aspB2; histidinol-phosphate aminotransferase: hisC1.

## GABA (gamma-Aminobutyrate) shunt (module M00027, partly present)
1. L-Glutamate <=> 4-Aminobutanoate. Reaction R00261. No gene is listed for this step.
2. 4-Aminobutanoate <=> Succinate semialdehyde. 4-Aminobutanoate + 2-Oxoglutarate <=> Succinate semialdehyde + L-Glutamate (R01648, EC 2.6.1.19). Catalysed by 4-aminobutyrate aminotransferase: VNG_1524C.
3. Succinate semialdehyde <=> Succinate. Succinate semialdehyde + NAD+ + H2O <=> Succinate + NADH + H+ (R00713, EC 1.2.1.16). Catalysed by succinate-semialdehyde dehydrogenase / glutarate-semialdehyde dehydrogenase: gabD (VNG_0808G). Alternatively: Succinate semialdehyde + NADP+ + H2O <=> Succinate + NADPH + H+ (R00714, EC 1.2.1.16, 1.2.1.79). Catalysed by succinate-semialdehyde dehydrogenase / glutarate-semialdehyde dehydrogenase: gabD.

## C1-unit interconversion, prokaryotes (module M00140, partly present)
1. Tetrahydrofolate <=> 5,10-Methylenetetrahydrofolate. 5,10-Methylenetetrahydrofolate + Glycine + H2O <=> Tetrahydrofolate + L-Serine (R00945, EC 2.1.2.1). Catalysed by glycine hydroxymethyltransferase: glyA (VNG_1414G).
2. 5,10-Methylenetetrahydrofolate <=> 5,10-Methenyltetrahydrofolate. 5,10-Methylenetetrahydrofolate + NADP+ <=> 5,10-Methenyltetrahydrofolate + NADPH (R01220, EC 1.5.1.5). Catalysed by methylenetetrahydrofolate dehydrogenase (NADP+) / methenyltetrahydrofolate cyclohydrolase: folD (VNG_1416G).
3. 5,10-Methenyltetrahydrofolate <=> 10-Formyltetrahydrofolate. 5,10-Methenyltetrahydrofolate + H2O <=> 10-Formyltetrahydrofolate + H+ (R01655, EC 3.5.4.9). Catalysed by methylenetetrahydrofolate dehydrogenase (NADP+) / methenyltetrahydrofolate cyclohydrolase: folD.
4. 10-Formyltetrahydrofolate <=> Tetrahydrofolate. Reaction R00943. No gene is listed for this step.

## Pentose phosphate pathway, oxidative phase, glucose-6P => ribulose-5P (module M00006, partly present)
1. beta-D-Glucose 6-phosphate <=> D-Glucono-1,5-lactone 6-phosphate. beta-D-Glucose 6-phosphate + NAD+ <=> D-Glucono-1,5-lactone 6-phosphate + NADH + H+ (R10907, EC 1.1.1.388). Catalysed by NAD+ dependent glucose-6-phosphate dehydrogenase: VNG_0128C.
2. D-Glucono-1,5-lactone 6-phosphate <=> 6-Phospho-D-gluconate. Reaction R02035. No gene is listed for this step.
3. 6-Phospho-D-gluconate <=> D-Ribulose 5-phosphate. 6-Phospho-D-gluconate + NADP+ <=> D-Ribulose 5-phosphate + CO2 + NADPH + H+ (R01528, EC 1.1.1.44). Catalysed by 6-phosphogluconate dehydrogenase: yqeC (VNG_2553G). Alternatively: 6-Phospho-D-gluconate + NAD+ <=> D-Ribulose 5-phosphate + CO2 + NADH + H+ (R10221, EC 1.1.1.343). Catalysed by 6-phosphogluconate dehydrogenase: yqeC.
